Glycerophospholipid metabolism in Pseudomonas alcaliphila 34 (part 2 of 2)
Subsystem of AGORA 1.03 Pseudomonas alcaliphila 34, a genome-scale metabolic model of Pseudomonas alcaliphila 34. It holds 186 reactions and 36 genes.

95. anteisoheptadecanoyl-CDPdiacylglycerol-serine O-phosphatidyltransferase (PSSAAI17)
   CDP-1,2-dianteisoheptadecanoylglycerol (14-methyl-hexadecanoyl, anteiso-C17) + L-serine → CMP + H+ + Phosphatidylserine (14-methyl-hexadecanoyl, anteiso-C17)  (cytosol)
   Genes: g.25866.CDS.738

96. anteisoheptadecanoyl-phosphatidylserine decarboxylase (PSDAI17)
   H+ + Phosphatidylserine (14-methyl-hexadecanoyl, anteiso-C17) → CO2 + Phosphatidylethanolamine (14-methyl-hexadecanoyl, anteiso-C17)  (cytosol)
   Genes: g.25866.CDS.4942

97. anteisoheptadecanoyl-phosphatidic acid phosphatase (PAAI17P)
   H2O + 1,2-dianteisoheptadecanoyl-sn-glycerol 3-phosphate (14-methyl-hexadecanoyl, anteiso-C17) → 1,2-Dianteisoheptadecanoyl-sn-glycerol + phosphate  (cytosol)

98. anteisoheptadecanoyl-Diacylglycerol kinase (IAHDGK)
   1,2-Dianteisoheptadecanoyl-sn-glycerol + ATP → ADP + H+ + 1,2-dianteisoheptadecanoyl-sn-glycerol 3-phosphate (14-methyl-hexadecanoyl, anteiso-C17)  (cytosol)
   Genes: g.25866.CDS.3015 or g.25866.CDS.2968 or g.25866.CDS.4129

99. isotetradecanoyl-glycerol-3-phosphate O-acyltransferase (G3PATI14)
   Glycerol 3-phosphate + H+ + fa1coa,Iso-C14:0 CoA Isotetradecanoyl-CoA → 1-isotetradecanoyl-sn-glycerol 3-phosphate (12-methyl-tridecanoyl, iso-C14) + CoA  (cytosol)
   Genes: g.25866.CDS.216 or (g.25866.CDS.464 and g.25866.CDS.3166)

100. isotetradecanoyl-1-acylglycerol-3-phosphate O-acyltransferase (ACOAAGPATI14)
   1-isotetradecanoyl-sn-glycerol 3-phosphate (12-methyl-tridecanoyl, iso-C14) + fa1coa,Iso-C14:0 CoA Isotetradecanoyl-CoA → CoA + H+ + 1,2-diisotetradecanoyl-sn-glycerol 3-phosphate (12-methyl-tridecanoyl, iso-C14)  (cytosol)
   Genes: g.25866.CDS.1580 or g.25866.CDS.1835 or g.25866.CDS.246 or g.25866.CDS.1173 or g.25866.CDS.2336 or g.25866.CDS.3085

101. isotetradecanoyl-phosphatidate cytidylyltransferase (DASYNI14)
   CTP + H+ + 1,2-diisotetradecanoyl-sn-glycerol 3-phosphate (12-methyl-tridecanoyl, iso-C14) → CDP-1,2-diisotetradecanoylglycerol (12-methyl-tridecanoyl, iso-C14) + Diphosphate  (cytosol)
   Genes: g.25866.CDS.768 or g.25866.CDS.1631

102. isotetradecanoyl-CDPdiacylglycerolsn-glycerol-3-phosphate 3-phosphatidyltransferase (PGSAI14)
   CDP-1,2-diisotetradecanoylglycerol (12-methyl-tridecanoyl, iso-C14) + Glycerol 3-phosphate → CMP + H+ + Phosphatidylglycerophosphate (12-methyltridecanoyl, iso-C14)  (cytosol)
   Genes: g.25866.CDS.2205 or g.25866.CDS.1144

103. isotetradecanoyl-Phosphatidylglycerophosphate phosphohydrolase (PGPPI14)
   H2O + Phosphatidylglycerophosphate (12-methyltridecanoyl, iso-C14) → Phosphatidylglycerol (12-methyltridecanoyl, iso-C14) + phosphate  (cytosol)
   Genes: g.25866.CDS.589

104. isotetradecanoyl-CDPdiacylglycerol-serine O-phosphatidyltransferase (PSSAI14)
   CDP-1,2-diisotetradecanoylglycerol (12-methyl-tridecanoyl, iso-C14) + L-serine → CMP + H+ + Phosphatidylserine (12-methyl-tridecanoyl, iso-C14)  (cytosol)
   Genes: g.25866.CDS.738

105. isotetradecanoyl-phosphatidylserine decarboxylase (PSDI14)
   H+ + Phosphatidylserine (12-methyl-tridecanoyl, iso-C14) → CO2 + Phosphatidylethanolamine (12-methyl-tridecanoyl, iso-C14)  (cytosol)
   Genes: g.25866.CDS.4942

106. isopentadecanoyl-glycerol-3-phosphate O-acyltransferase (G3PATI15)
   Glycerol 3-phosphate + H+ + fa3coa,Iso-C15:0 CoA Isopentadecanoyl-CoA → 1-isopentadecanoyl-sn-glycerol 3-phosphate (13-methyl-tetradecanoyl, iso-C15) + CoA  (cytosol)
   Genes: g.25866.CDS.216 or (g.25866.CDS.3166 and g.25866.CDS.464)

107. isopentadecanoyl-1-acylglycerol-3-phosphate O-acyltransferase (ACOAAGPATI15)
   1-isopentadecanoyl-sn-glycerol 3-phosphate (13-methyl-tetradecanoyl, iso-C15) + fa3coa,Iso-C15:0 CoA Isopentadecanoyl-CoA → CoA + H+ + 1,2-diisopentadecanoyl-sn-glycerol 3-phosphate (13-methyl-tetradecanoyl, iso-C15)  (cytosol)
   Genes: g.25866.CDS.1173 or g.25866.CDS.2336 or g.25866.CDS.3085 or g.25866.CDS.1580 or g.25866.CDS.1835 or g.25866.CDS.246

108. isopentadecanoyl-phosphatidate cytidylyltransferase (DASYNI15)
   CTP + H+ + 1,2-diisopentadecanoyl-sn-glycerol 3-phosphate (13-methyl-tetradecanoyl, iso-C15) → CDP-1,2-diisopentadecanoylglycerol (13-methyl-tetradecanoyl, iso-C15) + Diphosphate  (cytosol)
   Genes: g.25866.CDS.768 or g.25866.CDS.1631

109. isopentadecanoyl-CDPdiacylglycerolsn-glycerol-3-phosphate 3-phosphatidyltransferase (PGSAI15)
   CDP-1,2-diisopentadecanoylglycerol (13-methyl-tetradecanoyl, iso-C15) + Glycerol 3-phosphate → CMP + H+ + Phosphatidylglycerophosphate (13-methyltetradecanoyl, iso-C15)  (cytosol)
   Genes: g.25866.CDS.2205 or g.25866.CDS.1144

110. isopentadecanoyl-Phosphatidylglycerophosphate phosphohydrolase (PGPPI15)
   H2O + Phosphatidylglycerophosphate (13-methyltetradecanoyl, iso-C15) → Phosphatidylglycerol (13-methyltetradecanoyl, iso-C15) + phosphate  (cytosol)
   Genes: g.25866.CDS.589

111. isopentadecanoyl-CDPdiacylglycerol-serine O-phosphatidyltransferase (PSSAI15)
   CDP-1,2-diisopentadecanoylglycerol (13-methyl-tetradecanoyl, iso-C15) + L-serine → CMP + H+ + Phosphatidylserine (13-methyl-tetradecanoyl, iso-C15)  (cytosol)
   Genes: g.25866.CDS.738

112. isopentadecanoyl-phosphatidylserine decarboxylase (PSDI15)
   H+ + Phosphatidylserine (13-methyl-tetradecanoyl, iso-C15) → CO2 + Phosphatidylethanolamine (13-methyl-tetradecanoyl, iso-C15)  (cytosol)
   Genes: g.25866.CDS.4942

113. isohexadecanoyl-glycerol-3-phosphate O-acyltransferase (G3PATI16)
   Glycerol 3-phosphate + H+ + fa6coa,Iso-C16:0 CoA Isohexadecanoyl-CoA → 1-isohexadecanoyl-sn-glycerol 3-phosphate (14-methyl-pentadecanoyl, iso-C16) + CoA  (cytosol)
   Genes: g.25866.CDS.216 or (g.25866.CDS.3166 and g.25866.CDS.464)

114. isohexadecanoyl-1-acylglycerol-3-phosphate O-acyltransferase (ACOAAGPATI16)
   1-isohexadecanoyl-sn-glycerol 3-phosphate (14-methyl-pentadecanoyl, iso-C16) + fa6coa,Iso-C16:0 CoA Isohexadecanoyl-CoA → CoA + H+ + 1,2-diisohexadecanoyl-sn-glycerol 3-phosphate (14-methyl-pentadecanoyl, iso-C16)  (cytosol)
   Genes: g.25866.CDS.3085 or g.25866.CDS.2336 or g.25866.CDS.1173 or g.25866.CDS.246 or g.25866.CDS.1835 or g.25866.CDS.1580

115. isohexadecanoyl-phosphatidate cytidylyltransferase (DASYNI16)
   CTP + H+ + 1,2-diisohexadecanoyl-sn-glycerol 3-phosphate (14-methyl-pentadecanoyl, iso-C16) → CDP-1,2-diisohexadecanoylglycerol (14-methyl-pentadecanoyl, iso-C16) + Diphosphate  (cytosol)
   Genes: g.25866.CDS.1631 or g.25866.CDS.768

116. isohexadecanoyl-CDPdiacylglycerolsn-glycerol-3-phosphate 3-phosphatidyltransferase (PGSAI16)
   CDP-1,2-diisohexadecanoylglycerol (14-methyl-pentadecanoyl, iso-C16) + Glycerol 3-phosphate → CMP + H+ + Phosphatidylglycerophosphate (14-methylpentadecanoyl, iso-C16)  (cytosol)
   Genes: g.25866.CDS.1144 or g.25866.CDS.2205

117. isohexadecanoyl-Phosphatidylglycerophosphate phosphohydrolase (PGPPI16)
   H2O + Phosphatidylglycerophosphate (14-methylpentadecanoyl, iso-C16) → Phosphatidylglycerol (14-methylpentadecanoyl, iso-C16) + phosphate  (cytosol)
   Genes: g.25866.CDS.589

118. isohexadecanoyl-CDPdiacylglycerol-serine O-phosphatidyltransferase (PSSAI16)
   CDP-1,2-diisohexadecanoylglycerol (14-methyl-pentadecanoyl, iso-C16) + L-serine → CMP + H+ + Phosphatidylserine (14-methyl-pentadecanoyl, iso-C16)  (cytosol)
   Genes: g.25866.CDS.738

119. isohexadecanoyl-phosphatidylserine decarboxylase (PSDI16)
   H+ + Phosphatidylserine (14-methyl-pentadecanoyl, iso-C16) → CO2 + Phosphatidylethanolamine (14-methyl-pentadecanoyl, iso-C16)  (cytosol)
   Genes: g.25866.CDS.4942

120. isoheptadecanoyl-glycerol-3-phosphate O-acyltransferase (G3PATI17)
   Glycerol 3-phosphate + fa11coa, Iso-C17:0 CoA Isoheptadecanoyl-CoA → 1-isoheptadecanoyl-sn-glycerol 3-phosphate (15-methyl-hexadecanoyl, iso-C17) + CoA  (cytosol)
   Genes: g.25866.CDS.216 or (g.25866.CDS.464 and g.25866.CDS.3166)

121. isoheptadecanoyl-1-acylglycerol-3-phosphate O-acyltransferase (ACOAAGPATI17)
   1-isoheptadecanoyl-sn-glycerol 3-phosphate (15-methyl-hexadecanoyl, iso-C17) + fa11coa, Iso-C17:0 CoA Isoheptadecanoyl-CoA → CoA + 1,2-diisoheptadecanoyl-sn-glycerol 3-phosphate (15-methyl-hexadecanoyl, iso-C17)  (cytosol)
   Genes: g.25866.CDS.1173 or g.25866.CDS.3085 or g.25866.CDS.2336 or g.25866.CDS.1580 or g.25866.CDS.246 or g.25866.CDS.1835

122. isoheptadecanoyl-phosphatidate cytidylyltransferase (DASYNI17)
   CTP + H+ + 1,2-diisoheptadecanoyl-sn-glycerol 3-phosphate (15-methyl-hexadecanoyl, iso-C17) → CDP-1,2-diisoheptadecanoylglycerol (15-methyl-hexadecanoyl, iso-C17) + Diphosphate  (cytosol)
   Genes: g.25866.CDS.768 or g.25866.CDS.1631

123. isoheptadecanoyl-CDPdiacylglycerolsn-glycerol-3-phosphate 3-phosphatidyltransferase (PGSAI17)
   CDP-1,2-diisoheptadecanoylglycerol (15-methyl-hexadecanoyl, iso-C17) + Glycerol 3-phosphate → CMP + H+ + Phosphatidylglycerophosphate (15-methyl-hexadecanoyl, iso-C17)  (cytosol)
   Genes: g.25866.CDS.2205 or g.25866.CDS.1144

124. isoheptadecanoyl-Phosphatidylglycerophosphate phosphohydrolase (PGPPI17)
   H2O + Phosphatidylglycerophosphate (15-methyl-hexadecanoyl, iso-C17) → Phosphatidylglycerol (15-methyl-hexadecanoyl, iso-C17) + phosphate  (cytosol)
   Genes: g.25866.CDS.589

125. isoheptadecanoyl-CDPdiacylglycerol-serine O-phosphatidyltransferase (PSSAI17)
   CDP-1,2-diisoheptadecanoylglycerol (15-methyl-hexadecanoyl, iso-C17) + L-serine → CMP + H+ + Phosphatidylserine (15-methyl-hexadecanoyl, iso-C17)  (cytosol)
   Genes: g.25866.CDS.738

126. isoheptadecanoyl-phosphatidylserine decarboxylase (PSDI17)
   H+ + Phosphatidylserine (15-methyl-hexadecanoyl, iso-C17) → CO2 + Phosphatidylethanolamine (15-methyl-hexadecanoyl, iso-C17)  (cytosol)
   Genes: g.25866.CDS.4942

127. isoheptadecanoyl-phosphatidic acid phosphatase (PAI17P)
   H2O + 1,2-diisoheptadecanoyl-sn-glycerol 3-phosphate (15-methyl-hexadecanoyl, iso-C17) → 1,2-Diisoheptadecanoyl-sn-glycerol + phosphate  (cytosol)

128. isoheptadecanoyl-Diacylglycerol kinase (IHDGK)
   1,2-Diisoheptadecanoyl-sn-glycerol + ATP → ADP + H+ + 1,2-diisoheptadecanoyl-sn-glycerol 3-phosphate (15-methyl-hexadecanoyl, iso-C17)  (cytosol)
   Genes: g.25866.CDS.4129 or g.25866.CDS.2968 or g.25866.CDS.3015

129. Glycerol-3-Phosphate Dehydrogenase (NAD) (G3PD1), EC 1.1.1.8, 1.1.1.94
   Glycerol 3-phosphate + NAD+ ⇌ Dihydroxyacetone phosphate + H+ + NADH  (cytosol)
   Genes: g.25866.CDS.2800 or g.25866.CDS.2800

130. Alkaline Phosphatase (ALKP), EC 3.1.3, 3.1.3.1, 3.1.3.2
   Dihydroxyacetone phosphate + H2O → glycerone + phosphate  (cytosol)
   Genes: g.25866.CDS.4228

131. glycerol-3-phosphate dehydrogenase (NADP) (G3PD2), EC 1.1.1.94
   Glycerol 3-phosphate + NADP+ ⇌ Dihydroxyacetone phosphate + H+ + NADPH  (cytosol)
   Genes: g.25866.CDS.2800 or g.25866.CDS.2800

132. glycerol-3-phosphate dehydrogenase (ubiquinone-8) (G3PD5)
   Glycerol 3-phosphate + Ubiquinone-8 → Dihydroxyacetone phosphate + Ubiquinol-8  (cytosol)
   Genes: g.25866.CDS.3492

133. glycerol-3-phosphate dehydrogenase (menaquinone-8) (G3PD6)
   Glycerol 3-phosphate + Menaquinone 8 → Dihydroxyacetone phosphate + Menaquinol 8  (cytosol)
   Genes: g.25866.CDS.3492

134. glycerol-3-phosphate dehydrogenase (demethylmenaquinone-8) (G3PD7), EC 1.1.99.5
   2-Demethylmenaquinone 8 + Glycerol 3-phosphate → 2-Demethylmenaquinol 8 + Dihydroxyacetone phosphate  (cytosol)
   Genes: g.25866.CDS.3492

135. glycerol 3 phosphate dehydrogenase FAD irreversible (G3PD8i)
   FAD + Glycerol 3-phosphate → Dihydroxyacetone phosphate + FADH2  (cytosol)
   Genes: g.25866.CDS.3492 or g.25866.CDS.573

136. Phosphatidylserine syntase (n-C14:0) (PSSA140)
   CDP-1,2-ditetradecanoylglycerol + L-serine → CMP + H+ + phosphatidylserine (ditetradecanoyl, n-C14:0)  (cytosol)
   Genes: g.25866.CDS.738

137. Phosphatidylserine decarboxylase (n-C14:0) (PSD140)
   H+ + phosphatidylserine (ditetradecanoyl, n-C14:0) → CO2 + phosphatidylethanolamine (ditetradecanoyl, n-C14:0)  (cytosol)
   Genes: g.25866.CDS.4942

138. diacylglycerol kinase (n-C12:0) (DAGK120)
   1,2-Diacyl-sn-glycerol (didodecanoyl, n-C12:0) + ATP → ADP + H+ + 1,2-didodecanoyl-sn-glycerol 3-phosphate  (cytosol)
   Genes: g.25866.CDS.4129 or g.25866.CDS.3015 or g.25866.CDS.2968

139. diacylglycerol kinase (n-C14:0) (DAGK140)
   1,2-Diacyl-sn-glycerol (ditetradecanoyl, n-C14:0) + ATP → ADP + H+ + 1,2-ditetradecanoyl-sn-glycerol 3-phosphate  (cytosol)
   Genes: g.25866.CDS.3015 or g.25866.CDS.2968 or g.25866.CDS.4129

140. diacylglycerol kinase (n-C14:1) (DAGK141)
   1,2-Diacyl-sn-glycerol (ditetradec-7-enoyl, n-C14:1) + ATP → ADP + H+ + 1,2-ditetradec-7-enoyl-sn-glycerol 3-phosphate  (cytosol)
   Genes: g.25866.CDS.2968 or g.25866.CDS.3015 or g.25866.CDS.4129

141. diacylglycerol kinase (n-C16:0) (DAGK160), EC 2.7.1.107
   1,2-Diacyl-sn-glycerol (dihexadecanoyl, n-C16:0) + ATP → ADP + H+ + 1,2-dihexadecanoyl-sn-glycerol 3-phosphate  (cytosol)
   Genes: g.25866.CDS.3015 or g.25866.CDS.2968 or g.25866.CDS.4129

142. diacylglycerol kinase (n-C16:1) (DAGK161)
   1,2-Diacyl-sn-glycerol (dihexadec-9-enoyl, n-C16:1) + ATP → ADP + H+ + 1,2-dihexadec-9-enoyl-sn-glycerol 3-phosphate  (cytosol)
   Genes: g.25866.CDS.4129 or g.25866.CDS.2968 or g.25866.CDS.3015

143. diacylglycerol kinase (n-C18:1) (DAGK181)
   1,2-Diacyl-sn-glycerol (dioctadec-11-enoyl, n-C18:1) + ATP → ADP + H+ + 1,2-dioctadec-11-enoyl-sn-glycerol 3-phosphate  (cytosol)
   Genes: g.25866.CDS.2968 or g.25866.CDS.3015 or g.25866.CDS.4129

144. Glycerophosphodiester Phosphodiesterase (Glycerophosphocholine) (GPDDA1), EC 3.1.4.2, 3.1.4.46
   sn-Glycero-3-phosphocholine + H2O → Choline + Glycerol 3-phosphate + H+  (cytosol)
   Genes: g.25866.CDS.4046 or g.25866.CDS.3294 or g.25866.CDS.1595

145. anteisopentadecanoyl-Diacylglycerol kinase (IAPDGK)
   1,2-Dianteisopentadecanoyl-sn-glycerol + ATP → ADP + H+ + 1,2-dianteisopentadecanoyl-sn-glycerol 3-phosphate (12-methyl-tetradecanoyl, anteiso-C15)  (cytosol)
   Genes: g.25866.CDS.3015 or g.25866.CDS.2968 or g.25866.CDS.4129

146. isohexadecanoyl-Diacylglycerol kinase (IHXDGK)
   1,2-Diisohexadecanoyl-sn-glycerol + ATP → ADP + H+ + 1,2-diisohexadecanoyl-sn-glycerol 3-phosphate (14-methyl-pentadecanoyl, iso-C16)  (cytosol)
   Genes: g.25866.CDS.2968 or g.25866.CDS.3015 or g.25866.CDS.4129

147. isopentadecanoyl-Diacylglycerol kinase (IPDGK)
   1,2-Diisopentadecanoyl-sn-glycerol + ATP → ADP + H+ + 1,2-diisopentadecanoyl-sn-glycerol 3-phosphate (13-methyl-tetradecanoyl, iso-C15)  (cytosol)
   Genes: g.25866.CDS.2968 or g.25866.CDS.3015 or g.25866.CDS.4129

148. isotetradecanoyl-Diacylglycerol kinase (ITDGK)
   1,2-Diisotetradecanoyl-sn-glycerol + ATP → ADP + H+ + 1,2-diisotetradecanoyl-sn-glycerol 3-phosphate (12-methyl-tridecanoyl, iso-C14)  (cytosol)
   Genes: g.25866.CDS.4129 or g.25866.CDS.2968 or g.25866.CDS.3015

149. Lysophospholipase L1 (2-acylglycerophosphoethanolamine, n-C12:0) (LPLIPAL1E120)
   1-Acyl-sn-glycero-3-phosphoethanolamine (n-C12:0) + H2O → laurate + sn-Glycero-3-phosphoethanolamine + H+  (cytosol)
   Genes: g.25866.CDS.3117 or g.25866.CDS.1119

150. Glycerophosphodiester phosphodiesterase (Glycerophosphoethanolamine) (GPDDA2), EC 3.1.4.2, 3.1.4.46
   sn-Glycero-3-phosphoethanolamine + H2O → Ethanolamine + Glycerol 3-phosphate + H+  (cytosol)
   Genes: g.25866.CDS.4046 or g.25866.CDS.3294 or g.25866.CDS.1595

151. Lysophospholipase L1 (2-acylglycerophosphoethanolamine, n-C14:0) (LPLIPAL1E140)
   1-Acyl-sn-glycero-3-phosphoethanolamine (n-C14:0) + H2O → sn-Glycero-3-phosphoethanolamine + H+ + tetradecanoate (n-C14:0)  (cytosol)
   Genes: g.25866.CDS.3117 or g.25866.CDS.1119

152. Lysophospholipase L1 (2-acylglycerophosphoethanolamine, n-C14:1) (LPLIPAL1E141)
   1-Acyl-sn-glycero-3-phosphoethanolamine (n-C14:1) + H2O → sn-Glycero-3-phosphoethanolamine + H+ + tetradecenoate (n-C14:1)  (cytosol)
   Genes: g.25866.CDS.3117 or g.25866.CDS.1119

153. Lysophospholipase L1 (2-acylglycerophosphoethanolamine, n-C16:0) (LPLIPAL1E160)
   1-Acyl-sn-glycero-3-phosphoethanolamine (n-C16:0) + H2O → sn-Glycero-3-phosphoethanolamine + H+ + Hexadecanoate (n-C16:0)  (cytosol)
   Genes: g.25866.CDS.3117 or g.25866.CDS.1119

154. Lysophospholipase L1 (2-acylglycerophosphoethanolamine, n-C16:1) (LPLIPAL1E161)
   1-Acyl-sn-glycero-3-phosphoethanolamine (n-C16:1) + H2O → sn-Glycero-3-phosphoethanolamine + H+ + Hexadecenoate (n-C16:1)  (cytosol)
   Genes: g.25866.CDS.3117 or g.25866.CDS.1119

155. Lysophospholipase L1 (2-acylglycerophosphoethanolamine, n-C18:0) (LPLIPAL1E180)
   1-Acyl-sn-glycero-3-phosphoethanolamine (n-C18:0) + H2O → sn-Glycero-3-phosphoethanolamine + H+ + octadecanoate (n-C18:0)  (cytosol)
   Genes: g.25866.CDS.3117 or g.25866.CDS.1119

156. Lysophospholipase L1 (2-acylglycerophosphoethanolamine, n-C18:1) (LPLIPAL1E181)
   1-Acyl-sn-glycero-3-phosphoethanolamine (n-C18:1) + H2O → sn-Glycero-3-phosphoethanolamine + H+ + octadecenoate (n-C18:1)  (cytosol)
   Genes: g.25866.CDS.1119 or g.25866.CDS.3117

157. Lysophospholipase L1 (2-acylglycerophosphoglycerol, n-C12:0) (LPLIPAL1G120)
   1-Acyl-sn-glycero-3-phosphoglycerol (n-C12:0) + H2O → laurate + Glycerophosphoglycerol + H+  (cytosol)
   Genes: g.25866.CDS.3117 or g.25866.CDS.1119

158. Glycerophosphodiester phosphodiesterase (Glycerophosphoglycerol) (GPDDA4), EC 3.1.4.46
   Glycerophosphoglycerol + H2O → Glycerol 3-phosphate + Glycerol + H+  (cytosol)
   Genes: g.25866.CDS.4046 or g.25866.CDS.1595 or g.25866.CDS.3294

159. Lysophospholipase L1 (2-acylglycerophosphoglycerol, n-C14:0) (LPLIPAL1G140)
   1-Acyl-sn-glycero-3-phosphoglycerol (n-C14:0) + H2O → Glycerophosphoglycerol + H+ + tetradecanoate (n-C14:0)  (cytosol)
   Genes: g.25866.CDS.3117 or g.25866.CDS.1119

160. Lysophospholipase L1 (2-acylglycerophosphoglycerol, n-C14:1) (LPLIPAL1G141)
   1-Acyl-sn-glycero-3-phosphoglycerol (n-C14:1) + H2O → Glycerophosphoglycerol + H+ + tetradecenoate (n-C14:1)  (cytosol)
   Genes: g.25866.CDS.3117 or g.25866.CDS.1119

161. Lysophospholipase L1 (2-acylglycerophosphoglycerol, n-C16:0) (LPLIPAL1G160)
   1-Acyl-sn-glycero-3-phosphoglycerol (n-C16:0) + H2O → Glycerophosphoglycerol + H+ + Hexadecanoate (n-C16:0)  (cytosol)
   Genes: g.25866.CDS.1119 or g.25866.CDS.3117

162. Lysophospholipase L1 (2-acylglycerophosphoglycerol, n-C16:1) (LPLIPAL1G161)
   1-Acyl-sn-glycero-3-phosphoglycerol (n-C16:1) + H2O → Glycerophosphoglycerol + H+ + Hexadecenoate (n-C16:1)  (cytosol)
   Genes: g.25866.CDS.1119 or g.25866.CDS.3117

163. Lysophospholipase L1 (2-acylglycerophosphoglycerol, n-C18:0) (LPLIPAL1G180)
   1-Acyl-sn-glycero-3-phosphoglycerol (n-C18:0) + H2O → Glycerophosphoglycerol + H+ + octadecanoate (n-C18:0)  (cytosol)
   Genes: g.25866.CDS.1119 or g.25866.CDS.3117

164. Lysophospholipase L1 (2-acylglycerophosphoglycerol, n-C18:1) (LPLIPAL1G181)
   1-Acyl-sn-glycero-3-phosphoglycerol (n-C18:1) + H2O → Glycerophosphoglycerol + H+ + octadecenoate (n-C18:1)  (cytosol)
   Genes: g.25866.CDS.1119 or g.25866.CDS.3117

165. Lysophospholipase L2 (2-acylglycerophosphotidate, n-C12:0) (LPLIPAL2A120), EC 3.1.1.5
   2-dodecanoyl-sn-glycerol 3-phosphate + H2O → laurate + Glycerol 3-phosphate + 2 H+  (cytosol)
   Genes: g.25866.CDS.3117 or g.25866.CDS.1119

166. Lysophospholipase L2 (2-acylglycerophosphotidate, n-C14:0) (LPLIPAL2A140), EC 3.1.1.5
   2-tetradecanoyl-sn-glycerol 3-phosphate + H2O → Glycerol 3-phosphate + 2 H+ + tetradecanoate (n-C14:0)  (cytosol)
   Genes: g.25866.CDS.1119 or g.25866.CDS.3117

167. Lysophospholipase L2 (2-acylglycerophosphotidate, n-C14:1) (LPLIPAL2A141), EC 3.1.1.5
   2-tetradec-7-enoyl-sn-glycerol 3-phosphate + H2O → Glycerol 3-phosphate + 2 H+ + tetradecenoate (n-C14:1)  (cytosol)
   Genes: g.25866.CDS.3117 or g.25866.CDS.1119

168. Lysophospholipase L2 (2-acylglycerophosphotidate, n-C16:0) (LPLIPAL2A160), EC 3.1.1.5
   2-hexadecanoyl-sn-glycerol 3-phosphate + H2O → Glycerol 3-phosphate + 2 H+ + Hexadecanoate (n-C16:0)  (cytosol)
   Genes: g.25866.CDS.1119 or g.25866.CDS.3117

169. Lysophospholipase L2 (2-acylglycerophosphotidate, n-C16:1) (LPLIPAL2A161)
   2-hexadec-9-enoyl-sn-glycerol 3-phosphate + H2O → Glycerol 3-phosphate + 2 H+ + Hexadecenoate (n-C16:1)  (cytosol)
   Genes: g.25866.CDS.3117 or g.25866.CDS.1119

170. Lysophospholipase L2 (2-acylglycerophosphotidate, n-C18:0) (LPLIPAL2A180), EC 3.1.1.5
   2-octadecanoyl-sn-glycerol 3-phosphate + H2O → Glycerol 3-phosphate + 2 H+ + octadecanoate (n-C18:0)  (cytosol)
   Genes: g.25866.CDS.3117 or g.25866.CDS.1119

171. Lysophospholipase L2 (2-acylglycerophosphotidate, n-C18:1) (LPLIPAL2A181)
   2-octadec-11-enoyl-sn-glycerol 3-phosphate + H2O → Glycerol 3-phosphate + 2 H+ + octadecenoate (n-C18:1)  (cytosol)
   Genes: g.25866.CDS.1119 or g.25866.CDS.3117

172. Lysophospholipase L2 (2-acylglycerophosphoethanolamine, n-C12:0) (LPLIPAL2E120)
   2-Acyl-sn-glycero-3-phosphoethanolamine (n-C12:0) + H2O → laurate + sn-Glycero-3-phosphoethanolamine + H+  (cytosol)
   Genes: g.25866.CDS.1119 or g.25866.CDS.3117

173. Lysophospholipase L2 (2-acylglycerophosphoethanolamine, n-C14:0) (LPLIPAL2E140)
   2-Acyl-sn-glycero-3-phosphoethanolamine (n-C14:0) + H2O → sn-Glycero-3-phosphoethanolamine + H+ + tetradecanoate (n-C14:0)  (cytosol)
   Genes: g.25866.CDS.3117 or g.25866.CDS.1119

174. Lysophospholipase L2 (2-acylglycerophosphoethanolamine, n-C14:1) (LPLIPAL2E141)
   2-Acyl-sn-glycero-3-phosphoethanolamine (n-C14:1) + H2O → sn-Glycero-3-phosphoethanolamine + H+ + tetradecenoate (n-C14:1)  (cytosol)
   Genes: g.25866.CDS.1119 or g.25866.CDS.3117

175. Lysophospholipase L2 (2-acylglycerophosphoethanolamine, n-C16:0) (LPLIPAL2E160), EC 3.1.1.5
   2-Acyl-sn-glycero-3-phosphoethanolamine (n-C16:0) + H2O → sn-Glycero-3-phosphoethanolamine + H+ + Hexadecanoate (n-C16:0)  (cytosol)
   Genes: g.25866.CDS.1119 or g.25866.CDS.3117

176. Lysophospholipase L2 (2-acylglycerophosphoethanolamine, n-C16:1) (LPLIPAL2E161)
   2-Acyl-sn-glycero-3-phosphoethanolamine (n-C16:1) + H2O → sn-Glycero-3-phosphoethanolamine + H+ + Hexadecenoate (n-C16:1)  (cytosol)
   Genes: g.25866.CDS.1119 or g.25866.CDS.3117

177. Lysophospholipase L2 (2-acylglycerophosphoethanolamine, n-C18:0) (LPLIPAL2E180), EC 3.1.1.5
   2-Acyl-sn-glycero-3-phosphoethanolamine (n-C18:0) + H2O → sn-Glycero-3-phosphoethanolamine + H+ + octadecanoate (n-C18:0)  (cytosol)
   Genes: g.25866.CDS.3117 or g.25866.CDS.1119

178. Lysophospholipase L2 (2-acylglycerophosphoethanolamine, n-C18:1) (LPLIPAL2E181)
   2-Acyl-sn-glycero-3-phosphoethanolamine (n-C18:1) + H2O → sn-Glycero-3-phosphoethanolamine + H+ + octadecenoate (n-C18:1)  (cytosol)
   Genes: g.25866.CDS.3117 or g.25866.CDS.1119

179. Lysophospholipase L2 (2-acylglycerophosphoglycerol, n-C12:0) (LPLIPAL2G120)
   2-Acyl-sn-glycero-3-phosphoglycerol (n-C12:0) + H2O → laurate + Glycerophosphoglycerol + H+  (cytosol)
   Genes: g.25866.CDS.1119 or g.25866.CDS.3117

180. Lysophospholipase L2 (2-acylglycerophosphoglycerol, n-C14:0) (LPLIPAL2G140)
   2-Acyl-sn-glycero-3-phosphoglycerol (n-C14:0) + H2O → Glycerophosphoglycerol + H+ + tetradecanoate (n-C14:0)  (cytosol)
   Genes: g.25866.CDS.1119 or g.25866.CDS.3117

181. Lysophospholipase L2 (2-acylglycerophosphoglycerol, n-C14:1) (LPLIPAL2G141)
   2-Acyl-sn-glycero-3-phosphoglycerol (n-C14:1) + H2O → Glycerophosphoglycerol + H+ + tetradecenoate (n-C14:1)  (cytosol)
   Genes: g.25866.CDS.3117 or g.25866.CDS.1119

182. Lysophospholipase L2 (2-acylglycerophosphoglycerol, n-C16:0) (LPLIPAL2G160)
   2-Acyl-sn-glycero-3-phosphoglycerol (n-C16:0) + H2O → Glycerophosphoglycerol + H+ + Hexadecanoate (n-C16:0)  (cytosol)
   Genes: g.25866.CDS.1119 or g.25866.CDS.3117

183. Lysophospholipase L2 (2-acylglycerophosphoglycerol, n-C16:1) (LPLIPAL2G161)
   2-Acyl-sn-glycero-3-phosphoglycerol (n-C16:1) + H2O → Glycerophosphoglycerol + H+ + Hexadecenoate (n-C16:1)  (cytosol)
   Genes: g.25866.CDS.1119 or g.25866.CDS.3117

184. Lysophospholipase L2 (2-acylglycerophosphoglycerol, n-C18:0) (LPLIPAL2G180)
   2-Acyl-sn-glycero-3-phosphoglycerol (n-C18:0) + H2O → Glycerophosphoglycerol + H+ + octadecanoate (n-C18:0)  (cytosol)
   Genes: g.25866.CDS.3117 or g.25866.CDS.1119

185. Lysophospholipase L2 (2-acylglycerophosphoglycerol, n-C18:1) (LPLIPAL2G181)
   2-Acyl-sn-glycero-3-phosphoglycerol (n-C18:1) + H2O → Glycerophosphoglycerol + H+ + octadecenoate (n-C18:1)  (cytosol)
   Genes: g.25866.CDS.3117 or g.25866.CDS.1119

186. Phosphoethanolamine Cytidyltransferase (PETHCT), EC 2.7.7.14
   CTP + O-phosphonatoethanaminium(1-) + H+ → CDP-ethanolamine(1-) + Diphosphate  (cytosol)
   Genes: g.25866.CDS.252